One subsystem of . (ModelSEED/MicrobiomeNotebooks), a genome-scale metabolic model of Granulicatella adiacens ATCC 49175: 13 reactions and 8 genes.
The model file names no subsystems; reactions are grouped by the subsystem or pathway that their identifiers have in BiGG, VMH, KEGG or MetaCyc, so a group may be only a fragment of its pathway.

1. Nicotinamide-D-ribonucleotide amidohydrolase, EC 3.5.1.42
   H2O + Nicotinamide ribonucleotide <-> NH3 + Nicotinate ribonucleotide  (cytosol)
   Genes: DELAEA_03670

2. ATP:nicotinamide-nucleotide adenylyltransferase, EC 2.7.7.1, 2.7.7.18
   ATP + Nicotinate ribonucleotide <-> PPi + Deamido-NAD  (cytosol)
   Genes: DELAEA_06370

3. deamido-NAD+:ammonia ligase (AMP-forming), EC 6.3.1.5, 6.3.5.1
   ATP + NH3 + Deamido-NAD -> NAD + PPi + AMP + 2 H+  (cytosol)
   Genes: DELAEA_01905

4. Nicotinate D-ribonucleotide:diphosphate phosphoribosyltransferase, EC 2.4.2.11
   PPi + Nicotinate ribonucleotide <-> PRPP + Niacin  (cytosol)
   Genes: DELAEA_01900

5. nicotinic acid mononucleotide pyrophosphorylase, EC 2.4.2.11, 6.3.4.21
   H2O + ATP + PRPP + Niacin -> ADP + Phosphate + PPi + H+ + Nicotinate ribonucleotide  (cytosol)
   Genes: DELAEA_01900

6. Nicotinate-nucleotide:pyrophosphate phosphoribosyltransferase (carboxylating), EC 2.4.2.19
   H+ + PRPP + Quinolinate -> CO2 + PPi + Nicotinate ribonucleotide  (cytosol)

7. Nicotinate D-ribonucleoside:orthophosphate ribosyltransferase, EC 2.4.2.1
   Phosphate + Nicotinate D-ribonucleoside <-> H+ + Niacin + Ribose 1-phosphate  (cytosol)
   Genes: DELAEA_04785 or DELAEA_05635

8. N-Ribosylnicotinamide:orthophosphate ribosyltransferase, EC 2.4.2.1
   Phosphate + N-Ribosylnicotinamide <-> H+ + Nicotinamide + Ribose 1-phosphate  (cytosol)
   Genes: DELAEA_04785 or DELAEA_05635 or DELAEA_05635

9. Nicotinamide amidohydrolase, EC 3.5.1.19, 3.5.1.4
   H2O + Nicotinamide -> NH3 + Niacin  (cytosol)
   Genes: DELAEA_06860

10. ATP:nicotinamide-nucleotide adenylyltransferase, EC 2.7.7.1, 2.7.7.18
   ATP + Nicotinamide ribonucleotide -> NAD + PPi  (cytosol)
   Genes: DELAEA_06370

11. ATP:NAD+ 2'-phosphotransferase, EC 2.7.1.23
   ATP + NAD <-> NADP + ADP + H+  (cytosol)
   Genes: DELAEA_04015

12. L-aspartate:oxygen oxidoreductase, EC 1.4.3.16
   O2 + L-Aspartate -> H2O2 + H+ + Iminoaspartate  (cytosol)

13. glycerone phosphate:iminosuccinate alkyltransferase (cyclizing), EC 2.5.1.72
   Iminoaspartate + Glycerone-phosphate -> 2 H2O + Phosphate + Quinolinate  (cytosol)

Subsystem: Nicotinate and nicotinamide metabolism